Fatty Acid Degradation in Prevotella nigrescens F0103
Subsystem of 702439.159 (emmamglass/PATHGENN), a genome-scale metabolic model of Prevotella nigrescens F0103. It holds 4 reactions and 2 genes.
The model file names no subsystems; reactions are grouped by the subsystem or pathway that their identifiers have in BiGG, VMH, KEGG or MetaCyc, so a group may be only a fragment of its pathway.
Identifiers like fnu:FN1424 are KEGG genes, often of other species, which seem to stand in for this genome's matching genes.

1. Butanoyl-CoA:oxygen 2-oxidoreductase, EC 1.3.3.6, 1.3.8.1, 1.3.99.-
   FAD + Butyryl-CoA ⇌ Crotonyl-CoA + FADH2  (cytosol)
   Genes: fnu:FN1424 or lbi:LEPBI_I1259

2. Lauroyl-CoA:(acceptor) 2,3-oxidoreductase, EC 1.3.3.6, 1.3.99.-, 1.3.99.13
   (2E)-Dodecenoyl-CoA + FADH2 → Lauroyl-CoA + FAD  (cytosol)
   Genes: lbi:LEPBI_I1259

3. Octanoyl-CoA:oxygen 2-oxidoreductase, EC 1.3.3.6, 1.3.99.-, 1.3.99.13
   (2E)-Octenoyl-CoA + FADH2 → Octanoyl-CoA + FAD  (cytosol)
   Genes: lbi:LEPBI_I1259

4. Decanoyl-CoA:(acceptor) 2,3-oxidoreductase, EC 1.3.3.6, 1.3.99.-, 1.3.99.13
   (2E)-Decenoyl-CoA + FADH2 → Decanoyl-CoA + FAD  (cytosol)
   Genes: lbi:LEPBI_I1259